Porphyrin metabolism - Acinetobacter sp. 2019-01-05
KEGG pathway aczq00860
Organism: Acinetobacter sp. 2019-01-05 (Prokaryotes > Bacteria > other Gammaproteobacteria > Acinetobacter)
Derived from the reference map by orthology, which does not show that the pathway is active here.
Only part of this genome's gene assignments is listed here.
Class: Metabolism > Metabolism of cofactors and vitamins

Heme biosynthesis, plants and bacteria, glutamate => heme (module M00121, complete in this genome)
(1) L-Glutamate => L-Glutamyl-tRNA(Glu). tRNA(Glu) + L-Glutamate + ATP <=> L-Glutamyl-tRNA(Glu) + Diphosphate + AMP (R05578, EC 6.1.1.17). Catalysed by glutamyl-tRNA synthetase: gltX (SC192_01450).
(2) L-Glutamyl-tRNA(Glu) => (S)-4-Amino-5-oxopentanoate. L-Glutamyl-tRNA(Glu) + NADPH + H+ <=> (S)-4-Amino-5-oxopentanoate + tRNA(Glu) + NADP+ (R04109, EC 1.2.1.70). Catalysed by glutamyl-tRNA reductase: hemA (SC192_14355).
(3) (S)-4-Amino-5-oxopentanoate => 5-Aminolevulinate. Reaction R02272.
(4) 5-Aminolevulinate => Porphobilinogen. 2 5-Aminolevulinate <=> Porphobilinogen + 2 H2O (R00036, EC 4.2.1.24). Catalysed by porphobilinogen synthase: hemB (SC192_14015).
(5) Porphobilinogen => Hydroxymethylbilane. 4 Porphobilinogen + H2O <=> Hydroxymethylbilane + 4 Ammonia (R00084, EC 2.5.1.61). Catalysed by hydroxymethylbilane synthase: hemC (SC192_17130).
(6) Hydroxymethylbilane => Uroporphyrinogen III. Reaction R03165.
(7) Uroporphyrinogen III => Coproporphyrinogen III. Uroporphyrinogen III <=> Coproporphyrinogen III + 4 CO2 (R03197, EC 4.1.1.37). Catalysed by uroporphyrinogen decarboxylase: hemE (SC192_05505).
(8) Coproporphyrinogen III => Protoporphyrinogen IX. Coproporphyrinogen III + Oxygen <=> Protoporphyrinogen IX + 2 CO2 + 2 H2O (R03220, EC 1.3.3.3). Catalysed by coproporphyrinogen III oxidase: hemF (SC192_01950).
(9) Protoporphyrinogen IX => Protoporphyrin. Reaction R03222 or R09489 or R12605.
(10) Protoporphyrin => Heme. Protoporphyrin + Fe2+ <=> Heme + 2 H+ (R00310, EC 4.98.1.1). Catalysed by protoporphyrin/coproporphyrin ferrochelatase: hemH (SC192_16500).

Siroheme biosynthesis, glutamyl-tRNA => siroheme (module M00846, partly present)
(1) L-Glutamyl-tRNA(Glu) => (S)-4-Amino-5-oxopentanoate. Reaction R04109 (hemA), as in step 2 of module M00121.
(2) (S)-4-Amino-5-oxopentanoate => 5-Aminolevulinate. Reaction R02272.
(3) 5-Aminolevulinate => Porphobilinogen. Reaction R00036 (hemB), as in step 4 of module M00121.
(4) Porphobilinogen => Hydroxymethylbilane. Reaction R00084 (hemC), as in step 5 of module M00121.
(5) Hydroxymethylbilane => Uroporphyrinogen III. Reaction R03165.
(6) Uroporphyrinogen III => Precorrin 2. 2 S-Adenosyl-L-methionine + Uroporphyrinogen III <=> 2 S-Adenosyl-L-homocysteine + Precorrin 2 (R03194, EC 2.1.1.107). Catalysed by uroporphyrin-III C-methyltransferase / precorrin-2 dehydrogenase / sirohydrochlorin ferrochelatase: cysG (SC192_03765).
(7) Precorrin 2 => Sirohydrochlorin. Precorrin 2 + NAD+ <=> Sirohydrochlorin + NADH + H+ (R03947, EC 1.3.1.76). Catalysed by uroporphyrin-III C-methyltransferase / precorrin-2 dehydrogenase / sirohydrochlorin ferrochelatase: cysG.
(8) Sirohydrochlorin => Siroheme. Siroheme + 2 H+ <=> Fe2+ + Sirohydrochlorin (R02864, EC 4.99.1.4). Catalysed by uroporphyrin-III C-methyltransferase / precorrin-2 dehydrogenase / sirohydrochlorin ferrochelatase: cysG.

Further reactions
- Adenosyl cobinamide => Adenosyl cobinamide phosphate. Adenosyl cobinamide + ATP <=> Adenosyl cobinamide phosphate + ADP (R05221, EC 2.7.1.156). Catalysed by adenosylcobinamide kinase / adenosylcobinamide-phosphate guanylyltransferase: cobU (SC192_08775).
- Adenosyl cobinamide => Adenosyl cobinamide phosphate. Adenosyl cobinamide + GTP <=> Adenosyl cobinamide phosphate + GDP (R06558, EC 2.7.1.156). Catalysed by adenosylcobinamide kinase / adenosylcobinamide-phosphate guanylyltransferase: cobU.
- Adenosyl cobinamide phosphate => Adenosine-GDP-cobinamide. Adenosyl cobinamide phosphate + GTP <=> Adenosine-GDP-cobinamide + Diphosphate (R05222, EC 2.7.7.62). Catalysed by adenosylcobinamide kinase / adenosylcobinamide-phosphate guanylyltransferase: cobU.
- Dimethylbenzimidazole => N1-(5-Phospho-alpha-D-ribosyl)-5,6-dimethylbenzimidazole. Nicotinate D-ribonucleotide + Dimethylbenzimidazole <=> Nicotinate + N1-(5-Phospho-alpha-D-ribosyl)-5,6-dimethylbenzimidazole + H+ (R04148, EC 2.4.2.21). Catalysed by nicotinate-nucleotide--dimethylbenzimidazole phosphoribosyltransferase: cobT (SC192_08780).
- Coproporphyrin III => Fe-coproporphyrin III. Fe-coproporphyrin III + 2 H+ <=> Coproporphyrin III + Fe2+ (R11329, EC 4.99.1.9). Catalysed by protoporphyrin/coproporphyrin ferrochelatase: hemH.
- Uroporphyrinogen I => Coproporphyrinogen I. Uroporphyrinogen I <=> Coproporphyrinogen I + 4 CO2 (R04972, EC 4.1.1.37). Catalysed by uroporphyrinogen decarboxylase: hemE.
- Fe2+ => Fe3+. Oxygen + 4 Fe2+ + 4 H+ <=> 4 Fe3+ + 2 H2O (R00078, EC 1.16.3.1). Catalysed by bacterioferritin: bfr (SC192_01595), bfr (SC192_14535).
- Heme => Heme O. Heme + H2O + trans,trans-Farnesyl diphosphate <=> Heme O + Diphosphate (R07411, EC 2.5.1.141). Catalysed by heme o synthase: cyoE (SC192_11930).

Modules complete in this genome
- Heme biosynthesis, plants and bacteria, glutamate => heme (M00121)
